One subsystem of Path2Models BMID000000141757, a genome-scale metabolic model of Lactobacillus salivarius (strain UCC118): 2 reactions and 4 genes.
The model assigns no subsystems; reactions are grouped by the KEGG pathway of their KEGG reaction, so a group may be only a fragment of its pathway. Arrows are two-way because the pipeline did not curate directions.

1. Glycocholate amidohydrolase, EC 3.5.1.24
   glycocholate + H2O <-> glycine + cholate  (intracellular)
   Genes: LSL_0518 or LSL_1801 or MetaCyc_GJDJ_1938_MONOMER or MetaCyc_GJDJ_586_MONOMER

2. Taurocholate amidohydrolase, EC 3.5.1.24
   H2O + Taurocholate <-> taurine + cholate  (intracellular)
   Genes: LSL_0518 or LSL_1801

Genes: LSL_0518, LSL_1801, MetaCyc_GJDJ_1938_MONOMER, MetaCyc_GJDJ_586_MONOMER

Subsystem: Primary bile acid biosynthesis